Aminosugar metabolism in Acinetobacter baumannii ATCC 19606
Subsystem of AGORA2 Acinetobacter baumannii ATCC 19606, a genome-scale metabolic model of Acinetobacter baumannii ATCC 19606, version 2.01. It holds 7 reactions and 7 genes.

- D-Fructose 6-phosphate + L-glutamine → D-Glucosamine 6-phosphate + L-glutamate in the cytosol. Glutamine-Fructose-6-Phosphate Transaminase (EC 2.6.1.16), encoded by 575584.3.3343.peg.
- N-Acetyl-D-glucosamine 1-phosphate + H+ + UTP → Diphosphate + UDP-N-acetyl-alpha-D-glucosamine(2-) in the cytosol. UDP-N-Acetylglucosamine Diphosphorylase (EC 2.7.7.23), encoded by 575584.3.3344_5_4.peg.
- UDP-N-acetyl-alpha-D-glucosamine(2-) ⇌ UDP-N-acetyl-D-mannosamine in the cytosol. UDP-N-acetylglucosamine 2-epimerase (EC 5.1.3.14), encoded by DJ41_RS14585.
- H2O + UDP-N-acetyl-alpha-D-glucosamine(2-) ⇌ N-acetyl-D-mannosamine + H+ + UDP in the cytosol. UDP-N-acetyl-D-glucosamine 2-epimerase (Hydrolysis) (EC 3.2.1.183, 5.1.3.14, 5.1.3.7), encoded by DJ41_RS14585.
- UDP-N-acetyl-alpha-D-glucosamine(2-) ⇌ UDP-N-acetyl-D-galactosamine(2-) in the cytosol. UDP-N-Acetylglucosamine 4-Epimerase (EC 5.1.3.7), encoded by DJ41_RS09475 or DJ41_RS17265.
- (R)-3-Hydroxytetradecanoyl-[acyl-carrier protein] + UDP-N-acetyl-alpha-D-glucosamine(2-) ⇌ acyl carrier protein + UDP-3-O-(3-hydroxytetradecanoyl)-N-acetylglucosamine in the cytosol. UDP-N-acetylglucosamine acyltransferase (EC 2.3.1.129), encoded by DJ41_RS17385.
- Phosphoenolpyruvate + UDP-N-acetyl-alpha-D-glucosamine(2-) ⇌ phosphate + UDP-N-acetyl-3-O-(1-carboxyvinyl)-D-glucosamine in the cytosol. UDP-N-acetylglucosamine 1-carboxyvinyltransferase (EC 2.5.1.7), encoded by DJ41_RS06860.

Genes: 575584.3.3343.peg, DJ41_RS14585, DJ41_RS09475, DJ41_RS17265, DJ41_RS17385, DJ41_RS06860, 575584.3.3344_5_4.peg